L-lysine fermentation to acetate and butanoate in an organism or community that the file does not name
Subsystem of output_orthofinder_from_HS (PaulineGHG/aucomana), a genome-scale metabolic model of an organism or community that the file does not name. It holds 3 reactions and 9 genes.

1. propionate kinase
   ATP + acetate <=> ADP + acetyl phosphate  (cytosol)
   Genes: (EC042_2537) or (EC042_3407)

2. phosphate acetyltransferase
   phosphate + acetyl-CoA <=> acetyl phosphate + CoA  (cytosol)
   Genes: (EC042_2743) or (EC042_2538) or (EC042_2657)

3. acetyl-CoA C-acyltransferase FadI
   2 acetyl-CoA <=> CoA + acetoacetyl-CoA  (cytosol)
   Genes: (EC042_2465) or (EC042_4223) or (EC042_2582) or (EC042_3042)